Pathway: Biosynthesis of secondary metabolites - Pseudomonas kielensis (part 3 of 3)
KEGG pathway pkj01110
Organism: Pseudomonas kielensis (Prokaryotes > Bacteria > other Gammaproteobacteria > Pseudomonas)
Genes are placed on KEGG's reference pathway by orthology. The organism may not use every step.

Further reactions:
sn-Glycerol 3-phosphate <=> 1-Acyl-sn-glycerol 3-phosphate. Acyl phosphate + sn-Glycerol 3-phosphate <=> 1-Acyl-sn-glycerol 3-phosphate + Orthophosphate (R12241, EC 2.3.1.275). Catalysed by acyl phosphate:glycerol-3-phosphate acyltransferase: plsY (Q1W70_12790).
D-Ribulose 5-phosphate <=> D-Xylulose 5-phosphate (R01529, EC 5.1.3.1). Catalysed by ribulose-phosphate 3-epimerase: rpe (Q1W70_12915).
2-Polyprenyl-6-methoxyphenol <=> 2-Polyprenyl-6-methoxy-1,4-benzoquinone. 2-Polyprenyl-6-methoxyphenol + Oxygen <=> 2-Polyprenyl-6-methoxy-1,4-benzoquinone + H2O (R08773, EC 1.14.13.-). Catalysed by 2-octaprenyl-6-methoxyphenol hydroxylase: ubiH.
2-Polyprenyl-6-methoxy-1,4-benzoquinone <=> 2-Polyprenyl-3-methyl-6-methoxy-1,4-benzoquinone. 2-Polyprenyl-6-methoxy-1,4-benzoquinone + S-Adenosyl-L-methionine <=> 2-Polyprenyl-3-methyl-6-methoxy-1,4-benzoquinone + S-Adenosyl-L-homocysteine (R08774). Catalysed by demethylmenaquinone methyltransferase / 2-methoxy-6-polyprenyl-1,4-benzoquinol methylase: ubiE.
2-Polyprenyl-3-methyl-6-methoxy-1,4-benzoquinone <=> 2-Polyprenyl-3-methyl-5-hydroxy-6-methoxy-1,4-benzoquinone. 2-Polyprenyl-3-methyl-6-methoxy-1,4-benzoquinone + Reduced acceptor + Oxygen <=> 2-Polyprenyl-3-methyl-5-hydroxy-6-methoxy-1,4-benzoquinone + Acceptor + H2O (R08775, EC 1.14.13.-). Catalysed by 3-demethoxyubiquinol 3-hydroxylase: coq7.
D-Fructose 1,6-bisphosphate <=> Glycerone phosphate + D-Glyceraldehyde 3-phosphate (R01068, EC 4.1.2.13). Catalysed by fructose-bisphosphate aldolase, class II: fba (Q1W70_12200).
D-Glyceraldehyde 3-phosphate <=> Glycerone phosphate (R01015, EC 5.3.1.1). Catalysed by triosephosphate isomerase (TIM): tpiA (Q1W70_06335).
D-Glyceraldehyde 3-phosphate <=> 3-Phospho-D-glyceroyl phosphate. D-Glyceraldehyde 3-phosphate + Orthophosphate + NAD+ <=> 3-Phospho-D-glyceroyl phosphate + NADH + H+ (R01061, EC 1.2.1.12). Catalysed by glyceraldehyde 3-phosphate dehydrogenase (phosphorylating): gap (Q1W70_16670), Q1W70_19490.
D-Glyceraldehyde 3-phosphate + D-Fructose 6-phosphate <=> D-Erythrose 4-phosphate + D-Xylulose 5-phosphate. D-Fructose 6-phosphate + D-Glyceraldehyde 3-phosphate <=> D-Erythrose 4-phosphate + D-Xylulose 5-phosphate (R01067, EC 2.2.1.1). Catalysed by transketolase: tkt (Q1W70_12175).
D-Glyceraldehyde 3-phosphate + Sedoheptulose 7-phosphate <=> D-Xylulose 5-phosphate + D-Ribose 5-phosphate. Sedoheptulose 7-phosphate + D-Glyceraldehyde 3-phosphate <=> D-Ribose 5-phosphate + D-Xylulose 5-phosphate (R01641, EC 2.2.1.1). Catalysed by transketolase: tkt.
D-Ribose 5-phosphate <=> 5-Phospho-alpha-D-ribose 1-diphosphate. ATP + D-Ribose 5-phosphate <=> AMP + 5-Phospho-alpha-D-ribose 1-diphosphate (R01049, EC 2.7.6.1). Catalysed by ribose-phosphate pyrophosphokinase: Q1W70_14610, prs (Q1W70_27015).
D-Ribose 5-phosphate <=> D-Ribulose 5-phosphate (R01056, EC 5.3.1.6). Catalysed by ribose 5-phosphate isomerase A: rpiA (Q1W70_11650).
D-Glyceraldehyde 3-phosphate + Sedoheptulose 7-phosphate <=> D-Erythrose 4-phosphate + D-Fructose 6-phosphate. Sedoheptulose 7-phosphate + D-Glyceraldehyde 3-phosphate <=> D-Erythrose 4-phosphate + D-Fructose 6-phosphate (R08575, EC 2.2.1.2). Catalysed by transaldolase: tal (Q1W70_19580).
D-Fructose 6-phosphate <=> D-Fructose 1,6-bisphosphate. D-Fructose 1,6-bisphosphate + H2O <=> D-Fructose 6-phosphate + Orthophosphate (R00762, EC 3.1.3.11). Catalysed by fructose-1,6-bisphosphatase I: Q1W70_08580.
L-2-Aminoadipate <=> 2-Oxoadipate. L-2-Aminoadipate + 2-Oxoglutarate <=> 2-Oxoadipate + L-Glutamate (R01939, EC 2.6.1.39). Catalysed by 2-aminoadipate transaminase: Q1W70_17650.
2-Oxoadipate <=> Glutaryl-CoA. 2-Oxoadipate + CoA + NAD+ <=> Glutaryl-CoA + CO2 + NADH + H+ (R01933, EC 1.2.1.-). Catalysed by dihydrolipoyl dehydrogenase: lpdA; 2-oxoglutarate dehydrogenase E2 component (dihydrolipoamide succinyltransferase): odhB.
Glutaryl-CoA <=> Crotonoyl-CoA. Glutaryl-CoA + Electron-transferring flavoprotein <=> Crotonoyl-CoA + Reduced electron-transferring flavoprotein + CO2 (R02488, EC 1.3.8.6). Catalysed by glutaryl-CoA dehydrogenase: Q1W70_09505.
Indole <=> L-Tryptophan. L-Serine + Indole <=> L-Tryptophan + H2O (R00674, EC 4.2.1.20). Catalysed by tryptophan synthase alpha chain: trpA.
L-Arginine <=> L-Citrulline. L-Arginine + H2O <=> L-Citrulline + Ammonia (R00552, EC 3.5.3.6). Catalysed by arginine deiminase: arcA (Q1W70_16615).
L-Arginine <=> Agmatine. L-Arginine <=> Agmatine + CO2 (R00566, EC 4.1.1.19). Catalysed by arginine decarboxylase: Q1W70_24400; arginine decarboxylase: speA (Q1W70_07120).
Agmatine <=> N-Carbamoylputrescine. Agmatine + H2O <=> N-Carbamoylputrescine + Ammonia (R01416, EC 3.5.3.12). Catalysed by agmatine deiminase: aguA (Q1W70_08850), Q1W70_21600, Q1W70_21615.
Prephenate <=> 3-(4-Hydroxyphenyl)pyruvate. Prephenate + NAD+ <=> 3-(4-Hydroxyphenyl)pyruvate + CO2 + NADH + H+ (R01728, EC 1.3.1.12). Catalysed by cyclohexadieny/prephenate dehydrogenase / 3-phosphoshikimate 1-carboxyvinyltransferase: Q1W70_17900.
Isocitrate <=> Oxalosuccinate. Isocitrate + NADP+ <=> Oxalosuccinate + NADPH + H+ (R01899, EC 1.1.1.42). Catalysed by isocitrate dehydrogenase: Q1W70_19945, icd (Q1W70_19950).
Oxalosuccinate <=> 2-Oxoglutarate. Oxalosuccinate <=> 2-Oxoglutarate + CO2 (R00268, EC 1.1.1.42). Catalysed by isocitrate dehydrogenase: Q1W70_19945, icd.
(S)-Malate <=> Oxaloacetate. (S)-Malate + Quinone <=> Oxaloacetate + Hydroquinone (R00361, EC 1.1.5.4). Catalysed by malate dehydrogenase (quinone): mqo (Q1W70_14755), mqo (Q1W70_21450).
(S)-Malate <=> Fumarate. (S)-Malate <=> Fumarate + H2O (R01082, EC 4.2.1.2). Catalysed by fumarate hydratase, class I: Q1W70_16245; fumarate hydratase, class II: Q1W70_05980, Q1W70_17810.
D-Glucose 1-phosphate <=> alpha-D-Glucose 6-phosphate (R00959, EC 5.4.2.2). Catalysed by phosphoglucomutase: pgm (Q1W70_24665).
alpha-D-Glucose 6-phosphate <=> beta-D-Glucose 6-phosphate (R02739, EC 5.1.3.15, 5.3.1.9). Catalysed by glucose-6-phosphate 1-epimerase: Q1W70_10730; glucose-6-phosphate isomerase: pgi (Q1W70_14320).
beta-D-Glucose 6-phosphate <=> D-Glucono-1,5-lactone 6-phosphate. beta-D-Glucose 6-phosphate + NADP+ <=> D-Glucono-1,5-lactone 6-phosphate + NADPH + H+ (R02736, EC 1.1.1.363, 1.1.1.49). Catalysed by glucose-6-phosphate 1-dehydrogenase: zwf (Q1W70_16735), zwf (Q1W70_22770).
D-Glucono-1,5-lactone 6-phosphate <=> 6-Phospho-D-gluconate. D-Glucono-1,5-lactone 6-phosphate + H2O <=> 6-Phospho-D-gluconate (R02035, EC 3.1.1.31). Catalysed by 6-phosphogluconolactonase: pgl (Q1W70_16740); 6-phosphogluconolactonase: Q1W70_24320.
6-Phospho-D-gluconate <=> D-Ribulose 5-phosphate. 6-Phospho-D-gluconate + NADP+ <=> D-Ribulose 5-phosphate + CO2 + NADPH + H+ (R01528, EC 1.1.1.44). Catalysed by 6-phosphogluconate dehydrogenase: gnd (Q1W70_22765).
6-Phospho-D-gluconate <=> D-Ribulose 5-phosphate. 6-Phospho-D-gluconate + NAD+ <=> D-Ribulose 5-phosphate + CO2 + NADH + H+ (R10221, EC 1.1.1.343). Catalysed by 6-phosphogluconate dehydrogenase: gnd.
beta-D-Glucose 6-phosphate <=> D-Glucono-1,5-lactone 6-phosphate. beta-D-Glucose 6-phosphate + NAD+ <=> D-Glucono-1,5-lactone 6-phosphate + NADH + H+ (R10907, EC 1.1.1.363). Catalysed by glucose-6-phosphate 1-dehydrogenase: zwf.
alpha-D-Glucose 6-phosphate <=> beta-D-Fructose 6-phosphate (R02740, EC 5.3.1.9). Catalysed by glucose-6-phosphate isomerase: pgi.
alpha-D-Glucose 6-phosphate <=> D-Fructose 6-phosphate (R13199, EC 5.3.1.9). Catalysed by glucose-6-phosphate isomerase: pgi.
D-Glucose 1-phosphate <=> D-Glucose 6-phosphate (R08639, EC 5.4.2.2). Catalysed by phosphoglucomutase: pgm.
D-Glucose 6-phosphate <=> D-Glucose. ATP + D-Glucose <=> ADP + D-Glucose 6-phosphate (R00299, EC 2.7.1.2). Catalysed by glucokinase: Q1W70_16680.
D-Gluconic acid <=> 6-Phospho-D-gluconate. ATP + D-Gluconic acid <=> ADP + 6-Phospho-D-gluconate (R01737, EC 2.7.1.12). Catalysed by gluconokinase: Q1W70_16845.
D-Glucose <=> D-Glucono-1,5-lactone. D-Glucose + Ubiquinone <=> D-Glucono-1,5-lactone + Ubiquinol (R06620, EC 1.1.5.2). Catalysed by quinoprotein glucose dehydrogenase: Q1W70_15715.
D-Glucose 6-phosphate <=> D-Fructose 6-phosphate (R00771, EC 5.3.1.9). Catalysed by glucose-6-phosphate isomerase: pgi.
1D-myo-Inositol 3-phosphate <=> myo-Inositol. 1D-myo-Inositol 3-phosphate + H2O <=> myo-Inositol + Orthophosphate (R01187, EC 3.1.3.25). Catalysed by myo-inositol-1(or 4)-monophosphatase: suhB (Q1W70_15525).
myo-Inositol <=> 2,4,6/3,5-Pentahydroxycyclohexanone. myo-Inositol + NAD+ <=> 2,4,6/3,5-Pentahydroxycyclohexanone + NADH + H+ (R01183, EC 1.1.1.18). Catalysed by myo-inositol 2-dehydrogenase / D-chiro-inositol 1-dehydrogenase: Q1W70_00045.
Starch <=> D-Glucose 1-phosphate. Starch + Orthophosphate <=> Amylose + D-Glucose 1-phosphate (R02111, EC 2.4.1.1). Catalysed by glycogen phosphorylase: Q1W70_08595; 4-alpha-glucanotransferase: malQ (Q1W70_22660).
Starch <=> Maltose + Dextrin. Starch <=> Dextrin + Maltose (R02112, EC 3.2.1.1). Catalysed by maltose alpha-D-glucosyltransferase / alpha-amylase: treS (Q1W70_22620).
Maltodextrin <=> Maltose. Maltodextrin + H2O <=> Maltose (R11262, EC 3.2.1.1). Catalysed by maltose alpha-D-glucosyltransferase / alpha-amylase: treS.
L-Homoserine <=> O-Succinyl-L-homoserine. Succinyl-CoA + L-Homoserine <=> CoA + O-Succinyl-L-homoserine (R01777, EC 2.3.1.46). Catalysed by homoserine O-acetyltransferase/O-succinyltransferase: Q1W70_11940.
O-Succinyl-L-homoserine <=> Succinate + L-Cystathionine. O-Succinyl-L-homoserine + L-Cysteine <=> L-Cystathionine + Succinate (R03260, EC 2.5.1.48). Catalysed by cystathionine gamma-synthase: Q1W70_21165.
Succinate <=> Succinyl-CoA. ATP + Succinate + CoA <=> ADP + Orthophosphate + Succinyl-CoA (R00405, EC 6.2.1.5). Catalysed by succinyl-CoA synthetase alpha subunit: sucD (Q1W70_02565); succinyl-CoA synthetase beta subunit: sucC (Q1W70_02570).
Succinate <=> Fumarate. Quinone + Succinate <=> Hydroquinone + Fumarate (R02164, EC 1.3.5.1). Catalysed by succinate dehydrogenase flavoprotein subunit: sdhA (Q1W70_02595); succinate dehydrogenase iron-sulfur subunit: Q1W70_02590; succinate dehydrogenase cytochrome b subunit: sdhC (Q1W70_02605); succinate dehydrogenase membrane anchor subunit: sdhD (Q1W70_02600).
Succinate <=> Succinyl-CoA. Succinyl-CoA + Acetate <=> Acetyl-CoA + Succinate (R10343, EC 2.8.3.18). Catalysed by succinyl-CoA:acetate CoA-transferase: Q1W70_09530.
L-Threonine <=> Glycine. L-Threonine <=> Glycine + Acetaldehyde (R00751, EC 4.1.2.48). Catalysed by threonine aldolase: ltaE (Q1W70_03830), Q1W70_12420.
L-Threonine <=> 2-Oxobutanoate. L-Threonine <=> 2-Oxobutanoate + Ammonia (R00996, EC 4.3.1.19). Catalysed by threonine dehydratase: ilvA.
beta-Citronellol <=> (R)-(+)-Citronellal. beta-Citronellol + NAD+ <=> (R)-(+)-Citronellal + NADH + H+ (R10125, EC 1.1.1.-). Catalysed by citronellol/citronellal dehydrogenase: Q1W70_18475; citronellol/citronellal dehydrogenase: Q1W70_12410.
Penicillin <=> 6-Aminopenicillanate. Penicillin + H2O <=> Carboxylate + 6-Aminopenicillanate (R02170, EC 3.5.1.11). Catalysed by penicillin G amidase: Q1W70_11590.
Fe-coproporphyrin III <=> Coproporphyrin III. Fe-coproporphyrin III + 2 H+ <=> Coproporphyrin III + Fe2+ (R11329, EC 4.99.1.9). Catalysed by protoporphyrin/coproporphyrin ferrochelatase: hemH.
Aminofructose 6-phosphate <=> Iminoerythrose 4-phosphate. Aminofructose 6-phosphate + D-Ribose 5-phosphate <=> Iminoerythrose 4-phosphate + Sedoheptulose 7-phosphate (R06590, EC 2.2.1.1). Catalysed by transketolase: tkt.
AMP <=> ADP. ATP + AMP <=> 2 ADP (R00127, EC 2.7.4.3). Catalysed by adenylate kinase: adk (Q1W70_04940).
IMP <=> 1-(5'-Phosphoribosyl)-5-formamido-4-imidazolecarboxamide. IMP + H2O <=> 1-(5'-Phosphoribosyl)-5-formamido-4-imidazolecarboxamide (R01127, EC 3.5.4.10). Catalysed by phosphoribosylaminoimidazolecarboxamide formyltransferase / IMP cyclohydrolase: purH (Q1W70_07185).
IMP <=> Xanthosine 5'-phosphate. IMP + NAD+ + H2O <=> Xanthosine 5'-phosphate + NADH + H+ (R01130, EC 1.1.1.205). Catalysed by IMP dehydrogenase: guaB (Q1W70_15665).
Xanthosine 5'-phosphate <=> Xanthine. Xanthosine 5'-phosphate + Diphosphate <=> Xanthine + 5-Phospho-alpha-D-ribose 1-diphosphate (R02142, EC 2.4.2.22, 2.4.2.8). Catalysed by hypoxanthine phosphoribosyltransferase: Q1W70_14740; xanthine phosphoribosyltransferase: Q1W70_11045.
Xanthosine 5'-phosphate <=> Xanthosine. Xanthosine 5'-phosphate + H2O <=> Xanthosine + Orthophosphate (R02719, EC 3.1.3.5). Catalysed by 5'-nucleotidase: Q1W70_18195; 5'/3'-nucleotidase: surE (Q1W70_04660).
Xanthosine <=> Xanthine. Xanthosine + Orthophosphate <=> Xanthine + alpha-D-Ribose 1-phosphate (R02297, EC 2.4.2.1). Catalysed by purine/pyrimidine-nucleoside phosphorylase: Q1W70_18445.
7-Methylxanthine <=> Xanthine. 7-Methylxanthine + NADH + H+ + Oxygen <=> Xanthine + NAD+ + Formaldehyde + H2O (R07965, EC 1.14.13.128). Catalysed by 7-methylxanthine demethylase: Q1W70_26420.
7-Methylxanthine <=> Xanthine. 7-Methylxanthine + NADPH + H+ + Oxygen <=> Xanthine + NADP+ + Formaldehyde + H2O (R07966, EC 1.14.13.128). Catalysed by 7-methylxanthine demethylase: Q1W70_26420.
L-Asparagine <=> L-Aspartate. L-Asparagine + H2O <=> L-Aspartate + Ammonia (R00485, EC 3.5.1.1, 3.5.1.38). Catalysed by L-asparaginase: Q1W70_10685; glutamin-(asparagin-)ase: Q1W70_00615.
Sulfate <=> Adenylyl sulfate. ATP + Sulfate <=> Diphosphate + Adenylyl sulfate (R00529, EC 2.7.7.4). Catalysed by bifunctional enzyme CysN/CysC: cysN (Q1W70_05845); sulfate adenylyltransferase subunit 2: cysD (Q1W70_05850).
L-Asparagine <=> L-Aspartate. ATP + L-Aspartate + L-Glutamine + H2O <=> AMP + Diphosphate + L-Asparagine + L-Glutamate (R00578, EC 6.3.5.4). Catalysed by asparagine synthase (glutamine-hydrolysing): Q1W70_17785.
N-Acetylornithine <=> L-Ornithine. N-Acetylornithine + H2O <=> Acetate + L-Ornithine (R00669, EC 3.5.1.16). Catalysed by acetylornithine deacetylase: argE (Q1W70_11490), argE (Q1W70_23040).
Ethanol <=> Acetaldehyde. Ethanol + NADP+ <=> Acetaldehyde + NADPH + H+ (R00746, EC 1.1.1.2). Catalysed by alcohol dehydrogenase (NADP+): Q1W70_02120.
Ethanol <=> Acetaldehyde. Ethanol + NAD+ <=> Acetaldehyde + NADH + H+ (R00754, EC 1.1.1.1). Catalysed by S-(hydroxymethyl)glutathione dehydrogenase / alcohol dehydrogenase: Q1W70_04680, Q1W70_23090; alcohol dehydrogenase, propanol-preferring: Q1W70_26985; alcohol dehydrogenase: yiaY (Q1W70_04055); alcohol / (R,R)-butanediol / aldehyde dehydrogenase: Q1W70_27120.
5-Phosphoribosylamine <=> 5-Phospho-alpha-D-ribose 1-diphosphate. 5-Phosphoribosylamine + Diphosphate + L-Glutamate <=> L-Glutamine + 5-Phospho-alpha-D-ribose 1-diphosphate + H2O (R01072, EC 2.4.2.14). Catalysed by amidophosphoribosyltransferase: purF (Q1W70_20265).
L-Leucine <=> 4-Methyl-2-oxopentanoate. L-Leucine + H2O + NAD+ <=> 4-Methyl-2-oxopentanoate + Ammonia + NADH + H+ (R01088, EC 1.4.1.9). Catalysed by leucine dehydrogenase: Q1W70_05665.
L-Leucine <=> 4-Methyl-2-oxopentanoate. L-Leucine + 2-Oxoglutarate <=> 4-Methyl-2-oxopentanoate + L-Glutamate (R01090, EC 2.6.1.42). Catalysed by branched-chain amino acid aminotransferase: Q1W70_22500.
Butanoyl-CoA <=> Crotonoyl-CoA. Butanoyl-CoA + FAD <=> FADH2 + Crotonoyl-CoA (R01175, EC 1.3.8.1, 1.3.8.7). Catalysed by butyryl-CoA dehydrogenase: Q1W70_22895; acyl-CoA dehydrogenase: Q1W70_01275, Q1W70_19260, Q1W70_23980.
beta-D-Glucose <=> beta-D-Glucose 6-phosphate. ATP + beta-D-Glucose <=> ADP + beta-D-Glucose 6-phosphate (R01600, EC 2.7.1.2). Catalysed by glucokinase: Q1W70_16680.
Apo-[acyl-carrier protein] <=> Acyl-carrier protein. CoA + Apo-[acyl-carrier protein] <=> Adenosine 3',5'-bisphosphate + Acyl-carrier protein (R01625, EC 2.7.8.7). Catalysed by enterobactin synthetase component D / holo-[acyl-carrier protein] synthase: Q1W70_17095.
alpha-D-Glucose <=> alpha-D-Glucose 6-phosphate. ATP + alpha-D-Glucose <=> ADP + alpha-D-Glucose 6-phosphate (R01786, EC 2.7.1.2). Catalysed by glucokinase: Q1W70_16680.
(S)-3-Hydroxybutanoyl-CoA <=> Acetoacetyl-CoA. (S)-3-Hydroxybutanoyl-CoA + NAD+ <=> Acetoacetyl-CoA + NADH + H+ (R01975, EC 1.1.1.35). Catalysed by 3-hydroxyacyl-CoA dehydrogenase / enoyl-CoA hydratase / 3-hydroxybutyryl-CoA epimerase: Q1W70_02025; 3-hydroxyacyl-CoA dehydrogenase / enoyl-CoA hydratase / 3-hydroxybutyryl-CoA epimerase / enoyl-CoA isomerase: fadB (Q1W70_19425).
N-Acetylornithine <=> N-Acetyl-L-glutamate 5-semialdehyde. N-Acetylornithine + 2-Oxoglutarate <=> N-Acetyl-L-glutamate 5-semialdehyde + L-Glutamate (R02283, EC 2.6.1.11). Catalysed by acetylornithine/N-succinyldiaminopimelate aminotransferase: Q1W70_12665, Q1W70_15270.
Prunasin <=> Mandelonitrile. Prunasin + H2O <=> Mandelonitrile + D-Glucose (R02558, EC 3.2.1.21). Catalysed by beta-glucosidase: bglX.
(R,R)-Butane-2,3-diol <=> (R)-Acetoin. (R,R)-Butane-2,3-diol + NAD+ <=> (R)-Acetoin + NADH + H+ (R02946, EC 1.1.1.4). Catalysed by (R,R)-butanediol dehydrogenase / meso-butanediol dehydrogenase / diacetyl reductase: Q1W70_26745; alcohol / (R,R)-butanediol / aldehyde dehydrogenase: Q1W70_27120.
Prunasin <=> Amygdalin. Prunasin + D-Glucose <=> Amygdalin + H2O (R02985, EC 3.2.1.21). Catalysed by beta-glucosidase: bglX.
(S)-3-Hydroxybutanoyl-CoA <=> Crotonoyl-CoA. (S)-3-Hydroxybutanoyl-CoA <=> Crotonoyl-CoA + H2O (R03026, EC 4.2.1.17). Catalysed by enoyl-CoA hydratase: Q1W70_22900; 3-hydroxyacyl-CoA dehydrogenase / enoyl-CoA hydratase / 3-hydroxybutyryl-CoA epimerase: Q1W70_02025; 3-hydroxyacyl-CoA dehydrogenase / enoyl-CoA hydratase / 3-hydroxybutyryl-CoA epimerase / enoyl-CoA isomerase: fadB.
(S)-2-Methylbutanoyl-CoA <=> 2-Methylbut-2-enoyl-CoA. (S)-2-Methylbutanoyl-CoA + Acceptor <=> 2-Methylbut-2-enoyl-CoA + Reduced acceptor (R03172, EC 1.3.8.1, 1.3.8.7). Catalysed by butyryl-CoA dehydrogenase: Q1W70_22895; acyl-CoA dehydrogenase: Q1W70_01275, Q1W70_19260, Q1W70_23980.
Links (S)-2-Methylbutanoyl-CoA and CoA. (S)-2-Methylbutanoyl-CoA + Enzyme N6-(dihydrolipoyl)lysine <=> CoA + [Dihydrolipoyllysine-residue (2-methylpropanoyl)transferase] S-(2-methylbutanoyl)dihydrolipoyllysine (R03174, EC 2.3.1.168). Catalysed by 2-oxoisovalerate dehydrogenase E2 component (dihydrolipoyl transacylase): Q1W70_22510.
5-Phosphoribosylamine <=> 5'-Phosphoribosylglycinamide. ATP + 5-Phosphoribosylamine + Glycine <=> ADP + Orthophosphate + 5'-Phosphoribosylglycinamide (R04144, EC 6.3.4.13). Catalysed by phosphoribosylamine---glycine ligase: purD (Q1W70_07190).
5'-Phosphoribosylglycinamide <=> 5'-Phosphoribosyl-N-formylglycinamide. 10-Formyltetrahydrofolate + 5'-Phosphoribosylglycinamide <=> Tetrahydrofolate + 5'-Phosphoribosyl-N-formylglycinamide (R04325, EC 2.1.2.2). Catalysed by phosphoribosylglycinamide formyltransferase 1: purN (Q1W70_17255).
5'-Phosphoribosyl-N-formylglycinamide <=> 2-(Formamido)-N1-(5'-phosphoribosyl)acetamidine. ATP + 5'-Phosphoribosyl-N-formylglycinamide + L-Glutamine + H2O <=> ADP + Orthophosphate + 2-(Formamido)-N1-(5'-phosphoribosyl)acetamidine + L-Glutamate (R04463, EC 6.3.5.3). Catalysed by phosphoribosylformylglycinamidine synthase: purL (Q1W70_05225).
2-(Formamido)-N1-(5'-phosphoribosyl)acetamidine <=> Aminoimidazole ribotide. ATP + 2-(Formamido)-N1-(5'-phosphoribosyl)acetamidine <=> ADP + Orthophosphate + Aminoimidazole ribotide (R04208, EC 6.3.3.1). Catalysed by phosphoribosylformylglycinamidine cyclo-ligase: purM (Q1W70_17260).
Aminoimidazole ribotide <=> 5-Carboxyamino-1-(5-phospho-D-ribosyl)imidazole. ATP + Aminoimidazole ribotide + HCO3- <=> ADP + Orthophosphate + 5-Carboxyamino-1-(5-phospho-D-ribosyl)imidazole (R07404, EC 6.3.4.18). Catalysed by 5-(carboxyamino)imidazole ribonucleotide synthase: Q1W70_10715.
5-Carboxyamino-1-(5-phospho-D-ribosyl)imidazole <=> 1-(5-Phospho-D-ribosyl)-5-amino-4-imidazolecarboxylate (R07405, EC 5.4.99.18). Catalysed by 5-(carboxyamino)imidazole ribonucleotide mutase: purE (Q1W70_10710).
1-(5-Phospho-D-ribosyl)-5-amino-4-imidazolecarboxylate <=> 1-(5'-Phosphoribosyl)-5-amino-4-(N-succinocarboxamide)-imidazole. ATP + 1-(5-Phospho-D-ribosyl)-5-amino-4-imidazolecarboxylate + L-Aspartate <=> ADP + Orthophosphate + 1-(5'-Phosphoribosyl)-5-amino-4-(N-succinocarboxamide)-imidazole (R04591, EC 6.3.2.6). Catalysed by phosphoribosylaminoimidazole-succinocarboxamide synthase: Q1W70_03625.
1-(5'-Phosphoribosyl)-5-amino-4-(N-succinocarboxamide)-imidazole <=> 1-(5'-Phosphoribosyl)-5-amino-4-imidazolecarboxamide. 1-(5'-Phosphoribosyl)-5-amino-4-(N-succinocarboxamide)-imidazole <=> Fumarate + 1-(5'-Phosphoribosyl)-5-amino-4-imidazolecarboxamide (R04559, EC 4.3.2.2). Catalysed by adenylosuccinate lyase: purB (Q1W70_19925).
1-(5'-Phosphoribosyl)-5-amino-4-imidazolecarboxamide <=> 1-(5'-Phosphoribosyl)-5-formamido-4-imidazolecarboxamide. 10-Formyltetrahydrofolate + 1-(5'-Phosphoribosyl)-5-amino-4-imidazolecarboxamide <=> Tetrahydrofolate + 1-(5'-Phosphoribosyl)-5-formamido-4-imidazolecarboxamide (R04560, EC 2.1.2.3). Catalysed by phosphoribosylaminoimidazolecarboxamide formyltransferase / IMP cyclohydrolase: purH.
5'-Phosphoribosylglycinamide <=> 5'-Phosphoribosyl-N-formylglycinamide. Formate + ATP + 5'-Phosphoribosylglycinamide <=> ADP + Orthophosphate + 5'-Phosphoribosyl-N-formylglycinamide (R06974, EC 6.3.1.21). Catalysed by phosphoribosylglycinamide formyltransferase 2: purT (Q1W70_05185).
(2S,3S)-3-Hydroxy-2-methylbutanoyl-CoA <=> 2-Methylacetoacetyl-CoA. (2S,3S)-3-Hydroxy-2-methylbutanoyl-CoA + NAD+ <=> 2-Methylacetoacetyl-CoA + NADH + H+ (R04203, EC 1.1.1.35). Catalysed by 3-hydroxyacyl-CoA dehydrogenase / enoyl-CoA hydratase / 3-hydroxybutyryl-CoA epimerase: Q1W70_02025; 3-hydroxyacyl-CoA dehydrogenase / enoyl-CoA hydratase / 3-hydroxybutyryl-CoA epimerase / enoyl-CoA isomerase: fadB.
(2S,3S)-3-Hydroxy-2-methylbutanoyl-CoA <=> 2-Methylbut-2-enoyl-CoA. (2S,3S)-3-Hydroxy-2-methylbutanoyl-CoA <=> 2-Methylbut-2-enoyl-CoA + H2O (R04204, EC 4.2.1.17). Catalysed by enoyl-CoA hydratase: Q1W70_22900; 3-hydroxyacyl-CoA dehydrogenase / enoyl-CoA hydratase / 3-hydroxybutyryl-CoA epimerase: Q1W70_02025; 3-hydroxyacyl-CoA dehydrogenase / enoyl-CoA hydratase / 3-hydroxybutyryl-CoA epimerase / enoyl-CoA isomerase: fadB.
2-Octaprenyl-6-methoxy-1,4-benzoquinone <=> 2-Octaprenyl-3-methyl-6-methoxy-1,4-benzoquinone. 2-Octaprenyl-6-methoxy-1,4-benzoquinone + S-Adenosyl-L-methionine <=> 2-Octaprenyl-3-methyl-6-methoxy-1,4-benzoquinone + S-Adenosyl-L-homocysteine (R04990). Catalysed by demethylmenaquinone methyltransferase / 2-methoxy-6-polyprenyl-1,4-benzoquinol methylase: ubiE.
Ethanol <=> Acetaldehyde. Ethanol + 2 Ferricytochrome c <=> 2 Ferrocytochrome c + Acetaldehyde + 2 H+ (R05198, EC 1.1.2.8). Catalysed by alcohol dehydrogenase (cytochrome c): Q1W70_24585, exaA (Q1W70_24610).
2-Octaprenyl-3-methyl-5-hydroxy-6-methoxy-1,4-benzoquinone <=> Ubiquinone-8. 2-Octaprenyl-3-methyl-5-hydroxy-6-methoxy-1,4-benzoquinone + S-Adenosyl-L-methionine <=> Ubiquinone-8 + S-Adenosyl-L-homocysteine (R05614, EC 2.1.1.64). Catalysed by 2-polyprenyl-6-hydroxyphenyl methylase / 3-demethylubiquinone-9 3-methyltransferase: ubiG.
meso-2,3-Butanediol <=> (S)-Acetoin. meso-2,3-Butanediol + NAD+ <=> (S)-Acetoin + NADH + H+ (R10504, EC 1.1.1.-). Catalysed by (R,R)-butanediol dehydrogenase / meso-butanediol dehydrogenase / diacetyl reductase: Q1W70_26745.
Tabtoxinine-beta-lactam <=> N1-Acetyl-tabtoxinine-beta-lactam. Acetyl-CoA + Tabtoxinine-beta-lactam <=> CoA + N1-Acetyl-tabtoxinine-beta-lactam (R10893, EC 2.3.1.-). Catalysed by acetyltransferase: Q1W70_07350.
UDP-glucose <=> D-Glucose 1-phosphate. UTP + D-Glucose 1-phosphate <=> Diphosphate + UDP-glucose (R00289, EC 2.7.7.9). Catalysed by UTP--glucose-1-phosphate uridylyltransferase: galU (Q1W70_25290).
D-Fructose <=> D-Fructose 6-phosphate. ATP + D-Fructose <=> ADP + D-Fructose 6-phosphate (R00760, EC 2.7.1.4). Catalysed by fructokinase: Q1W70_23135.
Sucrose <=> D-Fructose. Sucrose + H2O <=> D-Fructose + D-Glucose (R00801, EC 3.2.1.26). Catalysed by beta-fructofuranosidase: Q1W70_23105.
(S)-3-Methyl-2-oxopentanoic acid + Enzyme N6-(lipoyl)lysine <=> [Dihydrolipoyllysine-residue (2-methylpropanoyl)transferase] S-(2-methylbutanoyl)dihydrolipoyllysine + CO2 (R04225, EC 1.2.4.4). Catalysed by 2-oxoisovalerate dehydrogenase E1 component subunit alpha: Q1W70_22520; 2-oxoisovalerate dehydrogenase E1 component subunit beta: Q1W70_22515.
Enzyme N6-(dihydrolipoyl)lysine + NAD+ <=> Enzyme N6-(lipoyl)lysine + NADH + H+ (R07618, EC 1.8.1.4). Catalysed by dihydrolipoyl dehydrogenase: lpdA.

Other genes on the map:
glpE (Q1W70_12825): thiosulfate sulfurtransferase GlpE [K02439; EC 2.8.1.1]
plsX (Q1W70_02205): phosphate acyltransferase PlsX [K03621; EC 2.3.1.274]
aguB (Q1W70_08855): N-carbamoylputrescine amidase [K12251; EC 3.5.1.53]
aguB (Q1W70_21605): N-carbamoylputrescine amidase [K12251; EC 3.5.1.53]

Modules complete in this genome:
Valine/isoleucine biosynthesis, pyruvate => valine / 2-oxobutanoate => isoleucine (M00019)
Cysteine biosynthesis, serine => cysteine (M00021)
Shikimate pathway, phosphoenolpyruvate + erythrose-4P => chorismate (M00022)
Phenylalanine biosynthesis, chorismate => phenylpyruvate => phenylalanine (M00024)
Riboflavin biosynthesis, plants and bacteria, GTP => riboflavin/FMN/FAD (M00125)
Histidine biosynthesis, PRPP => histidine (M00026)
Tyrosine biosynthesis, chorismate => arogenate => tyrosine (M00040)
Threonine biosynthesis, aspartate => homoserine => threonine (M00018)
Heme biosynthesis, plants and bacteria, glutamate => heme (M00121)
Leucine biosynthesis, 2-oxoisovalerate => 2-oxoisocaproate (M00432)
Siroheme biosynthesis, glutamyl-tRNA => siroheme (M00846)
dTDP-L-Rha biosynthesis, Glc-1P => dTDP-L-Rha (M00793)

Related pathways:
Glycolysis / Gluconeogenesis; Citrate cycle (TCA cycle); Pentose phosphate pathway; Ascorbate and aldarate metabolism; Ubiquinone and other terpenoid-quinone biosynthesis; Arginine biosynthesis; Purine metabolism; Alanine, aspartate and glutamate metabolism; Glycine, serine and threonine metabolism; Monobactam biosynthesis; Cysteine and methionine metabolism; Valine, leucine and isoleucine degradation; Valine, leucine and isoleucine biosynthesis; Lysine biosynthesis; Carbapenem biosynthesis; Histidine metabolism; Tryptophan metabolism; Phenylalanine, tyrosine and tryptophan biosynthesis; Novobiocin biosynthesis; Phosphonate and phosphinate metabolism; Cyanoamino acid metabolism; Starch and sucrose metabolism; Streptomycin biosynthesis; Polyketide sugar unit biosynthesis; Acarbose and validamycin biosynthesis; Glycerophospholipid metabolism; alpha-Linolenic acid metabolism; Glyoxylate and dicarboxylate metabolism; Butanoate metabolism; Riboflavin metabolism; Pantothenate and CoA biosynthesis; Porphyrin metabolism; Terpenoid backbone biosynthesis; Biosynthesis of various plant secondary metabolites; Biosynthesis of siderophore group nonribosomal peptides
